One subsystem of NL_bin_36_pep (JianfengLiu1/Biohydrogen_GEMs_iMeta), a genome-scale metabolic model of an organism or community that the file does not name: 4 reactions and 2 genes.
The model file names no subsystems; reactions are grouped by the subsystem or pathway that their identifiers have in BiGG, VMH, KEGG or MetaCyc, so a group may be only a fragment of its pathway.

1. 1,3-propanediol dehydrogenase, EC 1.1.1.202
   3-Hydroxypropanal + H+ + NADH <=> 1,3-Propanediol + NAD+  (cytosol)
   Genes: NL_bin_36_GM000348

2. 3-oxoacid CoA-transferase (Succinyl-CoA: acetoacetate), EC 2.8.3.5
   Acetoacetate + Succinyl-CoA <=> Acetoacetyl-CoA + Succinate  (cytosol)

3. Pyruvate,phosphate dikinase., EC 2.7.9.1
   ATP + Phosphate + Pyruvate => AMP + H+ + Phosphoenolpyruvate + Diphosphate  (cytosol)
   Genes: NL_bin_36_GM000538

4. Vinylacetyl-CoA Delta-isomerase, EC 5.3.3.3
   Vinylacetyl-CoA <=> Crotonoyl-CoA  (cytosol)

Subsystem: Central Metabolism